Citrate cycle (TCA cycle) in Clostridium baratii str. Sullivan
Subsystem of 1415775.6 (emmamglass/PATHGENN), a genome-scale metabolic model of Clostridium baratii str. Sullivan. It holds 6 reactions and 6 genes.
The model file names no subsystems; reactions are grouped by the subsystem or pathway that their identifiers have in BiGG, VMH, KEGG or MetaCyc, so a group may be only a fragment of its pathway.
The model names genes by KEGG entries, such as cbv:U729_1237. These are probably homologs, not this organism's own genes.

- Citrate ⇌ H2O + cis-Aconitate in the cytosol. Aconitate Hydratase (EC 4.2.1.3, 4.2.1.4), encoded by cbv:U729_1237.
- cis-Aconitate + H2O ⇌ Isocitrate in the cytosol. Aconitate Hydratase, Cytoplasmic, Putative / Citrate Hydro-Lyase/Aconitase, Putative (EC 4.2.1.3), encoded by cbv:U729_1237.
- NADP + Isocitrate ⇌ NADPH + H+ + Oxalosuccinate in the cytosol. Isocitrate:Nadp+ Oxidoreductase (EC 1.1.1.42), encoded by cbv:U729_1987.
- Oxalosuccinate + H+ → CO2 + 2-Oxoglutarate in the cytosol. IDH (ambiguous) (EC 1.1.1.42, 4.1.1.-), encoded by cbv:U729_1987.
- Succinate + Q ⇌ Fumarate + QH2 in the cytosol. Complex_II (EC 1.3.5.1), encoded by bng:EH206_09060 or caba:SBC2_75270.
- L-Malate ⇌ H2O + Fumarate in the cytosol. Fumarate Hydratase (EC 4.2.1.2), encoded by cbv:U729_1385 or cbv:U729_1386.